eciML1515 (ecModels, model): Reactions with no subsystem (part 7 of 15)
Organism: Escherichia coli str. K-12 substr. MG1655
3793 reactions and 1259 genes.

1262. Nucleoside triphosphate pyrophosphorylase (dgtp) (arm)
   H2O + DGTP -> pmet_NTPP1  (cytosol)
   Genes: mutT or mazG

1263. Nucleoside triphosphate pyrophosphorylase (dgtp) (No1)
   pmet_NTPP1 + 0.00010893 prot_P08337 -> H+ + Diphosphate + DGMP  (cytosol)
   Genes: mutT

1264. Deoxyguanylate kinase (dGMP:ATP) (No1)
   ATP + DGMP + 3.0864e-06 prot_P60546 -> ADP + DGDP  (cytosol)
   Genes: gmk

1265. Nucleoside-diphosphate kinase (ATP:dGDP) (arm)
   DGDP + ATP -> pmet_NDPK5  (cytosol)
   Genes: adk or ndk

1266. Nucleoside-diphosphate kinase (ATP:dGDP) (No1)
   pmet_NDPK5 + 8.547e-07 prot_P69441 -> ADP + DGTP  (cytosol)
   Genes: adk

1267. Nucleoside triphosphate tripolyhydrolase (No1)
   H2O + DGTP + 6.9444e-08 prot_P15723 -> Inorganic triphosphate + Deoxyguanosine  (cytosol)
   Genes: dgt

1268. Nucleoside-diphosphate kinase (ATP:dGDP) (reversible) (arm)
   ADP + DGTP -> pmet_NDPK5_REV  (cytosol)
   Genes: adk or ndk

1269. Nucleoside-diphosphate kinase (ATP:dGDP) (reversible) (No1)
   3.5476e-07 prot_P69441 + pmet_NDPK5_REV -> DGDP + ATP  (cytosol)
   Genes: adk

1270. Deoxyguanylate kinase (dGMP:ATP) (reversible) (No1)
   ADP + DGDP + 1.3291e-06 prot_P60546 -> ATP + DGMP  (cytosol)
   Genes: gmk

1271. 5'-nucleotidase (dGMP) (arm)
   DGMP + H2O -> pmet_NTD8  (cytosol)
   Genes: umpG or yfbR or yrfG or yfdR

1272. 5'-nucleotidase (dGMP) (No1)
   3.6695e-07 prot_P0A840 + pmet_NTD8 -> Phosphate + Deoxyguanosine  (cytosol)
   Genes: umpG

1273. 5'-nucleotidase (dGMP) (No2)
   0.00049603 prot_P76491 + pmet_NTD8 -> Phosphate + Deoxyguanosine  (cytosol)
   Genes: yfbR

1274. 5'-nucleotidase (dGMP) (No3)
   3.6695e-07 prot_P64636 + pmet_NTD8 -> Phosphate + Deoxyguanosine  (cytosol)
   Genes: yrfG

1275. 5'-nucleotidase (dGMP) (No4)
   3.6695e-07 prot_P76514 + pmet_NTD8 -> Phosphate + Deoxyguanosine  (cytosol)
   Genes: yfdR

1276. Nucleoside-diphosphate kinase (ATP:dGDP) (reversible) (No2)
   1.0522e-06 prot_P0A763 + pmet_NDPK5_REV -> DGDP + ATP  (cytosol)
   Genes: ndk

1277. Nucleoside-diphosphate kinase (ATP:dGDP) (No2)
   pmet_NDPK5 + 1.0522e-06 prot_P0A763 -> ADP + DGTP  (cytosol)
   Genes: ndk

1278. Nucleoside triphosphate pyrophosphorylase (dgtp) (No2)
   pmet_NTPP1 + 0.0046296 prot_P0AEY3 -> H+ + Diphosphate + DGMP  (cytosol)
   Genes: mazG

1279. Ribonucleoside-triphosphate reductase (GTP) (flavodoxin) (No2)
   4.4209e-07 prot_P0ABY4 + 4.4209e-07 prot_P28903 + pmet_RNTR2c2 -> H2O + 2 Flavodoxin semi oxidized + DGTP  (cytosol)
   Genes: fldB and nrdD

1280. Ribonucleoside-triphosphate reductase (GTP) (flavodoxin) (No3)
   5.3419e-07 prot_P61949 + 5.3419e-07 prot_P0A9N8 + 5.3419e-07 prot_P28861 + 5.3419e-07 prot_P28903 + pmet_RNTR2c2 -> H2O + 2 Flavodoxin semi oxidized + DGTP  (cytosol)
   Genes: fpr and fldA and nrdD and nrdG

1281. Ribonucleoside-triphosphate reductase (GTP) (flavodoxin) (No4)
   4.4209e-07 prot_P61949 + 4.4209e-07 prot_P28903 + pmet_RNTR2c2 -> H2O + 2 Flavodoxin semi oxidized + DGTP  (cytosol)
   Genes: fldA and nrdD

1282. Ribonucleoside-triphosphate reductase (CTP) (flavodoxin) (arm)
   2 Flavodoxin reduced + 2 H+ + CTP -> pmet_RNTR3c2  (cytosol)
   Genes: (fpr and fldA and nrdD and nrdG) or (fpr and fldB and nrdD and nrdG) or (fldB and nrdD) or (fldA and nrdD)

1283. Ribonucleoside-triphosphate reductase (CTP) (flavodoxin) (No1)
   5.3419e-07 prot_P61949 + 5.3419e-07 prot_P0A9N8 + 5.3419e-07 prot_P28861 + 5.3419e-07 prot_P28903 + pmet_RNTR3c2 -> DCTP + H2O + 2 Flavodoxin semi oxidized  (cytosol)
   Genes: fpr and fldA and nrdD and nrdG

1284. DCTP deaminase (No1)
   H+ + DCTP + H2O + 0.00022401 prot_P28248 -> DUTP + Ammonium  (cytosol)
   Genes: dcd

1285. DUTP diphosphatase (arm)
   DUTP + H2O -> pmet_DUTPDP  (cytosol)
   Genes: dut or nudI

1286. DUTP diphosphatase (No1)
   pmet_DUTPDP + 4.7646e-06 prot_P06968 -> H+ + Diphosphate + DUMP  (cytosol)
   Genes: dut

1287. 5'-nucleotidase (dUMP) (arm)
   H2O + DUMP -> pmet_NTD1  (cytosol)
   Genes: umpG or yjjG or yfbR or yfdR

1288. 5'-nucleotidase (dUMP) (No1)
   3.6695e-07 prot_P0A840 + pmet_NTD1 -> Deoxyuridine + Phosphate  (cytosol)
   Genes: umpG

1289. 5'-nucleotidase (dUMP) (No2)
   3.6695e-07 prot_P0A8Y1 + pmet_NTD1 -> Deoxyuridine + Phosphate  (cytosol)
   Genes: yjjG

1290. 5'-nucleotidase (dUMP) (No3)
   0.00049603 prot_P76491 + pmet_NTD1 -> Deoxyuridine + Phosphate  (cytosol)
   Genes: yfbR

1291. 5'-nucleotidase (dUMP) (No4)
   3.6695e-07 prot_P76514 + pmet_NTD1 -> Deoxyuridine + Phosphate  (cytosol)
   Genes: yfdR

1292. DUTP diphosphatase (No2)
   1.8618e-07 prot_P52006 + pmet_DUTPDP -> H+ + Diphosphate + DUMP  (cytosol)
   Genes: nudI

1293. Nucleoside-diphosphate kinase (ATP:dUDP) (reversible) (arm)
   DUTP + ADP -> pmet_NDPK6_REV  (cytosol)
   Genes: adk or ndk

1294. Nucleoside-diphosphate kinase (ATP:dUDP) (reversible) (No1)
   3.5476e-07 prot_P69441 + pmet_NDPK6_REV -> DUDP + ATP  (cytosol)
   Genes: adk

1295. Nucleoside-diphosphate kinase (ATP:dUDP) (arm)
   DUDP + ATP -> pmet_NDPK6  (cytosol)
   Genes: adk or ndk

1296. Nucleoside-diphosphate kinase (ATP:dUDP) (No1)
   8.547e-07 prot_P69441 + pmet_NDPK6 -> DUTP + ADP  (cytosol)
   Genes: adk

1297. Nucleoside-diphosphate kinase (ATP:dUDP) (No2)
   1.0522e-06 prot_P0A763 + pmet_NDPK6 -> DUTP + ADP  (cytosol)
   Genes: ndk

1298. Nucleoside-diphosphate kinase (ATP:dUDP) (reversible) (No2)
   1.0522e-06 prot_P0A763 + pmet_NDPK6_REV -> DUDP + ATP  (cytosol)
   Genes: ndk

1299. Nucleoside-diphosphate kinase (ATP:dCDP) (reversible) (arm)
   ADP + DCTP -> pmet_NDPK7_REV  (cytosol)
   Genes: adk or ndk

1300. Nucleoside-diphosphate kinase (ATP:dCDP) (reversible) (No1)
   3.5476e-07 prot_P69441 + pmet_NDPK7_REV -> ATP + DCDP  (cytosol)
   Genes: adk

1301. Nucleoside-diphosphate kinase (ATP:dCDP) (reversible) (No2)
   1.0522e-06 prot_P0A763 + pmet_NDPK7_REV -> ATP + DCDP  (cytosol)
   Genes: ndk

1302. Ribonucleoside-triphosphate reductase (CTP) (flavodoxin) (No2)
   5.3419e-07 prot_P0ABY4 + 5.3419e-07 prot_P0A9N8 + 5.3419e-07 prot_P28861 + 5.3419e-07 prot_P28903 + pmet_RNTR3c2 -> DCTP + H2O + 2 Flavodoxin semi oxidized  (cytosol)
   Genes: fpr and fldB and nrdD and nrdG

1303. Ribonucleoside-triphosphate reductase (CTP) (flavodoxin) (No3)
   4.4209e-07 prot_P0ABY4 + 4.4209e-07 prot_P28903 + pmet_RNTR3c2 -> DCTP + H2O + 2 Flavodoxin semi oxidized  (cytosol)
   Genes: fldB and nrdD

1304. Ribonucleoside-triphosphate reductase (CTP) (flavodoxin) (No4)
   4.4209e-07 prot_P61949 + 4.4209e-07 prot_P28903 + pmet_RNTR3c2 -> DCTP + H2O + 2 Flavodoxin semi oxidized  (cytosol)
   Genes: fldA and nrdD

1305. Ribonucleoside-triphosphate reductase (UTP) (flavodoxin) (arm)
   2 Flavodoxin reduced + 2 H+ + UTP -> pmet_RNTR4c2  (cytosol)
   Genes: (fpr and fldA and nrdD and nrdG) or (fpr and fldB and nrdD and nrdG) or (fldA and nrdD) or (fldB and nrdD)

1306. Ribonucleoside-triphosphate reductase (UTP) (flavodoxin) (No1)
   5.3419e-07 prot_P61949 + 5.3419e-07 prot_P0A9N8 + 5.3419e-07 prot_P28861 + 5.3419e-07 prot_P28903 + pmet_RNTR4c2 -> DUTP + H2O + 2 Flavodoxin semi oxidized  (cytosol)
   Genes: fpr and fldA and nrdD and nrdG

1307. Ribonucleoside-triphosphate reductase (UTP) (flavodoxin) (No2)
   5.3419e-07 prot_P0ABY4 + 5.3419e-07 prot_P0A9N8 + 5.3419e-07 prot_P28861 + 5.3419e-07 prot_P28903 + pmet_RNTR4c2 -> DUTP + H2O + 2 Flavodoxin semi oxidized  (cytosol)
   Genes: fpr and fldB and nrdD and nrdG

1308. Ribonucleoside-triphosphate reductase (UTP) (flavodoxin) (No3)
   4.4209e-07 prot_P61949 + 4.4209e-07 prot_P28903 + pmet_RNTR4c2 -> DUTP + H2O + 2 Flavodoxin semi oxidized  (cytosol)
   Genes: fldA and nrdD

1309. Ribonucleoside-triphosphate reductase (UTP) (flavodoxin) (No4)
   4.4209e-07 prot_P0ABY4 + 4.4209e-07 prot_P28903 + pmet_RNTR4c2 -> DUTP + H2O + 2 Flavodoxin semi oxidized  (cytosol)
   Genes: fldB and nrdD

1310. Flavodoxin reductase (NADPH) (No2)
   5.3419e-07 prot_P61949 + 5.3419e-07 prot_P28861 + pmet_FLDR2 -> 2 Flavodoxin reduced + H+ + NADP  (cytosol)
   Genes: fpr and fldA

1311. Pyruvate synthase (reversible) (No2)
   2.5484e-06 prot_P52647 + 2.5484e-06 prot_P0ABY4 + pmet_POR5_REV -> 2 Flavodoxin semi oxidized + Pyruvate + CoA  (cytosol)
   Genes: ydbK and fldB

1312. Acetyl-CoA acyltransferase (hexadecanoyl-CoA), (r) (reversible) (arm)
   Acetyl-CoA + Palmitoyl-CoA (n-C16:0CoA) -> pmet_ACACT8r_REV  (cytosol)
   Genes: fadI or fadA

1313. Acetyl-CoA acyltransferase (hexadecanoyl-CoA), (r) (reversible) (No1)
   0.00019841 prot_P76503 + pmet_ACACT8r_REV -> 3-Oxooctadecanoyl-CoA + CoA  (cytosol)
   Genes: fadI

1314. 3-hydroxyacyl-CoA dehydrogenase (3-oxooctadecanoyl-CoA), peroxisomal (arm)
   H+ + 3-Oxooctadecanoyl-CoA + NADH -> pmet_HACD8  (cytosol)
   Genes: fadB or fadJ

1315. 3-hydroxyacyl-CoA dehydrogenase (3-oxooctadecanoyl-CoA), peroxisomal (No1)
   0.0014697 prot_P21177 + pmet_HACD8 -> (S)-3-Hydroxyoctadecanoyl-CoA + NAD+  (cytosol)
   Genes: fadB

1316. 3-hydroxyacyl-CoA dehydratase (3-hydroxyoctadecanoyl-CoA) (arm)
   (S)-3-Hydroxyoctadecanoyl-CoA -> pmet_ECOAH8  (cytosol)
   Genes: fadJ or fadB

1317. 3-hydroxyacyl-CoA dehydratase (3-hydroxyoctadecanoyl-CoA) (No1)
   3.51339e-08 prot_P77399 + pmet_ECOAH8 -> Trans-Octadec-2-enoyl-CoA + H2O  (cytosol)
   Genes: fadJ

1318. 3-hydroxyacyl-CoA dehydratase (3-hydroxyoctadecanoyl-CoA) (reversible) (arm)
   Trans-Octadec-2-enoyl-CoA + H2O -> pmet_ECOAH8_REV  (cytosol)
   Genes: fadJ or fadB

1319. 3-hydroxyacyl-CoA dehydratase (3-hydroxyoctadecanoyl-CoA) (reversible) (No1)
   3.51339e-08 prot_P77399 + pmet_ECOAH8_REV -> (S)-3-Hydroxyoctadecanoyl-CoA  (cytosol)
   Genes: fadJ

1320. 3-hydroxyacyl-CoA dehydrogenase (3-oxooctadecanoyl-CoA), peroxisomal (reversible) (arm)
   (S)-3-Hydroxyoctadecanoyl-CoA + NAD+ -> pmet_HACD8_REV  (cytosol)
   Genes: fadB or fadJ

1321. 3-hydroxyacyl-CoA dehydrogenase (3-oxooctadecanoyl-CoA), peroxisomal (reversible) (No1)
   0.069444 prot_P21177 + pmet_HACD8_REV -> H+ + 3-Oxooctadecanoyl-CoA + NADH  (cytosol)
   Genes: fadB

1322. Acetyl-CoA acyltransferase (hexadecanoyl-CoA), (r) (arm)
   3-Oxooctadecanoyl-CoA + CoA -> pmet_ACACT8r  (cytosol)
   Genes: fadI or fadA

1323. Acetyl-CoA acyltransferase (hexadecanoyl-CoA), (r) (No1)
   3.2489e-05 prot_P76503 + pmet_ACACT8r -> Acetyl-CoA + Palmitoyl-CoA (n-C16:0CoA)  (cytosol)
   Genes: fadI

1324. Fatty-acid-CoA thioesterase (hexadecanoate) (No1)
   Palmitoyl-CoA (n-C16:0CoA) + H2O + 2.7778e-06 prot_P0AGG2 -> H+ + Hexadecanoate (n-C16:0) + CoA  (cytosol)
   Genes: tesB

1325. 2-acyl-glycerophospho-ethanolamine acyltransferase (n-C16:0) (No1)
   ATP + 2-Acyl-sn-glycero-3-phosphoethanolamine (n-C16:0) + Hexadecanoate (n-C16:0) + 0.00015665 prot_P31119 -> Diphosphate + Phosphatidylethanolamine + AMP  (cytosol)
   Genes: aas

1326. 2-acyl-glycerophospho-glycerol acyltransferase (n-C16:0) (No1)
   ATP + 2-Acyl-sn-glycero-3-phosphoglycerol (n-C16:0) + Hexadecanoate (n-C16:0) + 0.00015665 prot_P31119 -> Diphosphate + Phosphatidylglycerol (dihexadecanoyl, n-C16:0) + AMP  (cytosol)
   Genes: aas

1327. Acyl-CoA dehydrogenase (hexadecanoyl-CoA) (No1)
   Palmitoyl-CoA (n-C16:0CoA) + FAD + 7.7809e-06 prot_Q47146 -> FADH2 + Trans-Hexadec-2-enoyl-CoA  (cytosol)
   Genes: fadE

1328. Acyl-CoA dehydrogenase (hexadecanoyl-CoA) (reversible) (No1)
   FADH2 + Trans-Hexadec-2-enoyl-CoA + 7.7809e-06 prot_Q47146 -> Palmitoyl-CoA (n-C16:0CoA) + FAD  (cytosol)
   Genes: fadE

1329. 3-cis-2-trans-enoyl-CoA isomerase (reversible) (No1)
   Trans-Hexadec-2-enoyl-CoA + 4.4092e-06 prot_P21177 -> Hexadecenoyl-CoA (n-C16:1CoA)  (cytosol)
   Genes: fadB

1330. Fatty-acid-CoA thioesterase (hexadecenoate) (No1)
   Hexadecenoyl-CoA (n-C16:1CoA) + H2O + 2.7778e-06 prot_P0AGG2 -> H+ + Hexadecenoate (n-C16:1) + CoA  (cytosol)
   Genes: tesB

1331. 2-acyl-glycerophospho-ethanolamine acyltransferase (n-C16:1) (No1)
   Hexadecenoate (n-C16:1) + ATP + 2-Acyl-sn-glycero-3-phosphoethanolamine (n-C16:1) + 0.00015665 prot_P31119 -> Diphosphate + Phosphatidylethanolamine + AMP  (cytosol)
   Genes: aas

1332. 2-acyl-glycerophospho-glycerol acyltransferase (n-C16:1) (No1)
   Hexadecenoate (n-C16:1) + ATP + 2-Acyl-sn-glycero-3-phosphoglycerol (n-C16:1) + 0.00015665 prot_P31119 -> Phosphatidylglycerol (dihexadec-9-enoyl, n-C16:1) + Diphosphate + AMP  (cytosol)
   Genes: aas

1333. 3-cis-2-trans-enoyl-CoA isomerase (No1)
   Hexadecenoyl-CoA (n-C16:1CoA) + 4.4092e-06 prot_P21177 -> Trans-Hexadec-2-enoyl-CoA  (cytosol)
   Genes: fadB

1334. Acetyl-CoA acyltransferase (hexadecanoyl-CoA), (r) (No2)
   3.2489e-05 prot_P21151 + pmet_ACACT8r -> Acetyl-CoA + Palmitoyl-CoA (n-C16:0CoA)  (cytosol)
   Genes: fadA

1335. 3-hydroxyacyl-CoA dehydrogenase (3-oxooctadecanoyl-CoA), peroxisomal (reversible) (No2)
   3.51339e-08 prot_P77399 + pmet_HACD8_REV -> H+ + 3-Oxooctadecanoyl-CoA + NADH  (cytosol)
   Genes: fadJ

1336. 3-hydroxyacyl-CoA dehydratase (3-hydroxyoctadecanoyl-CoA) (reversible) (No2)
   4.4092e-06 prot_P21177 + pmet_ECOAH8_REV -> (S)-3-Hydroxyoctadecanoyl-CoA  (cytosol)
   Genes: fadB

1337. Acyl-CoA dehydrogenase (octadecanoyl-CoA) (reversible) (No1)
   FADH2 + Trans-Octadec-2-enoyl-CoA + 7.7809e-06 prot_Q47146 -> Stearoyl-CoA (n-C18:0CoA) + FAD  (cytosol)
   Genes: fadE

1338. Fatty-acid-CoA thioesterase (octadecanoate) (No1)
   H2O + Stearoyl-CoA (n-C18:0CoA) + 2.7778e-06 prot_P0AGG2 -> H+ + Octadecanoate (n-C18:0) + CoA  (cytosol)
   Genes: tesB

1339. 2-acyl-glycerophospho-glycerol acyltransferase (n-C18:0) (No1)
   Octadecanoate (n-C18:0) + 2-Acyl-sn-glycero-3-phosphoglycerol (n-C18:0) + ATP + 0.00015665 prot_P31119 -> Diphosphate + Phosphatidylglycerol (dioctadecanoyl, n-C18:0) + AMP  (cytosol)
   Genes: aas

1340. 2-acyl-glycerophospho-ethanolamine acyltransferase (n-C18:0) (No1)
   Octadecanoate (n-C18:0) + ATP + 2-Acyl-sn-glycero-3-phosphoethanolamine (n-C18:0) + 0.00015665 prot_P31119 -> Diphosphate + Phosphatidylethanolamine (dioctadecanoyl, n-C18:0) + AMP  (cytosol)
   Genes: aas

1341. Acyl-CoA dehydrogenase (octadecanoyl-CoA) (No1)
   Stearoyl-CoA (n-C18:0CoA) + FAD + 7.7809e-06 prot_Q47146 -> FADH2 + Trans-Octadec-2-enoyl-CoA  (cytosol)
   Genes: fadE

1342. 3-cis-2-trans-enoyl-CoA isomerase (reversible) (No1)
   Trans-Octadec-2-enoyl-CoA + 4.4092e-06 prot_P21177 -> Octadecenoyl-CoA (n-C18:1CoA)  (cytosol)
   Genes: fadB

1343. Fatty-acid-CoA thioesterase (octadecenoate) (No1)
   Octadecenoyl-CoA (n-C18:1CoA) + H2O + 2.7778e-06 prot_P0AGG2 -> H+ + Octadecenoate (n-C18:1) + CoA  (cytosol)
   Genes: tesB

1344. 2-acyl-glycerophospho-glycerol acyltransferase (n-C18:1) (No1)
   Octadecenoate (n-C18:1) + ATP + 2-Acyl-sn-glycero-3-phosphoglycerol (n-C18:1) + 0.00015665 prot_P31119 -> Diphosphate + Phosphatidylglycerol (dioctadec-11-enoyl, n-C18:1) + AMP  (cytosol)
   Genes: aas

1345. 2-acyl-glycerophospho-ethanolamine acyltransferase (n-C18:1) (No1)
   Octadecenoate (n-C18:1) + ATP + 2-Acyl-sn-glycero-3-phosphoethanolamine (n-C18:1) + 0.00015665 prot_P31119 -> Phosphatidylethanolamine (dioctadec-11-enoyl, n-C18:1) + Diphosphate + AMP  (cytosol)
   Genes: aas

1346. 3-cis-2-trans-enoyl-CoA isomerase (No1)
   Octadecenoyl-CoA (n-C18:1CoA) + 4.4092e-06 prot_P21177 -> Trans-Octadec-2-enoyl-CoA  (cytosol)
   Genes: fadB

1347. 3-hydroxyacyl-CoA dehydratase (3-hydroxyoctadecanoyl-CoA) (No2)
   4.4092e-06 prot_P21177 + pmet_ECOAH8 -> Trans-Octadec-2-enoyl-CoA + H2O  (cytosol)
   Genes: fadB

1348. 3-hydroxyacyl-CoA dehydrogenase (3-oxooctadecanoyl-CoA), peroxisomal (No2)
   3.51339e-08 prot_P77399 + pmet_HACD8 -> (S)-3-Hydroxyoctadecanoyl-CoA + NAD+  (cytosol)
   Genes: fadJ

1349. Acetyl-CoA acyltransferase (hexadecanoyl-CoA), (r) (reversible) (No2)
   0.00019841 prot_P21151 + pmet_ACACT8r_REV -> 3-Oxooctadecanoyl-CoA + CoA  (cytosol)
   Genes: fadA

1350. Dethiobiotin synthase (No1)
   ATP + 7,8-Diaminononanoate + CO2 + 0.19841 prot_P13000 -> 3 H+ + ADP + Phosphate + Dethiobiotin  (cytosol)
   Genes: bioD

1351. MoaD sulfuration (nadh, assumed) (No1)
   IscS with bound sulfur + MoaD Protein with bound AMP + NADH + 0.023148 prot_P0A6B7 + 0.023148 prot_P30748 -> NAD+ + MoaD Protein with thiocarboxylate + AMP + IscS sulfur acceptor protein  (cytosol)
   Genes: moaD and iscS

1352. Molybdopterin synthase (No1)
   Cyclic pyranopterin monophosphate + Copper + 2 MoaD Protein with thiocarboxylate + 1.0684e-06 prot_P30748 + 1.0684e-06 prot_P30749 -> 5 H+ + Molybdopterin + 2 MoaD Protein with carboxylate  (cytosol)
   Genes: moaE and moaD

1353. Molybdopterin synthase sulfurylase (No1)
   H+ + ATP + MoaD Protein with carboxylate + 7.5075e-07 prot_P12282 -> MoaD Protein with bound AMP + Diphosphate  (cytosol)
   Genes: moeB

1354. Molybdopterin adenylyltransferase (No1)
   H+ + Molybdopterin + ATP + 0.23148 prot_P0AF03 -> Adenylated molybdopterin + Diphosphate  (cytosol)
   Genes: mog

1355. Bis-molybdenum cofactor synthase (No1)
   Adenylated molybdopterin + Molybdenum cofactor + 0.00011111 prot_P12281 -> Bis-molybdenum cofactor + Copper + AMP  (cytosol)
   Genes: moeA

1356. Bis-molybdopterin guanine dinucleotide synthase (single GDP) (arm)
   H+ + Bis-molybdenum cofactor + GTP -> pmet_BMOGDS1  (cytosol)
   Genes: mobA or (mobA and mobB)

1357. Bis-molybdopterin guanine dinucleotide synthase (single GDP) (No1)
   0.05787 prot_P32173 + pmet_BMOGDS1 -> Bis-molybdopterin mono-guanine dinucleotide + Diphosphate  (cytosol)
   Genes: mobA

1358. Bis-molybdopterin guanine dinucleotide synthase (arm)
   H+ + Bis-molybdopterin mono-guanine dinucleotide + GTP -> pmet_BMOGDS2  (cytosol)
   Genes: (mobA and mobB) or mobA

1359. Bis-molybdopterin guanine dinucleotide synthase (No1)
   0.05787 prot_P32125 + 0.05787 prot_P32173 + pmet_BMOGDS2 -> Bis-molybdopterin guanine dinucleotide + Diphosphate  (cytosol)
   Genes: mobA and mobB

1360. Bis-molybdopterin guanine dinucleotide synthase (No2)
   0.05787 prot_P32173 + pmet_BMOGDS2 -> Bis-molybdopterin guanine dinucleotide + Diphosphate  (cytosol)
   Genes: mobA

1361. Bis-molybdopterin guanine dinucleotide synthase (single GDP) (No2)
   0.05787 prot_P32125 + 0.05787 prot_P32173 + pmet_BMOGDS1 -> Bis-molybdopterin mono-guanine dinucleotide + Diphosphate  (cytosol)
   Genes: mobA and mobB

1362. Tungsten bispterin cofactor synthase (No1)
   Tungsten binding cofactor + Adenylated molybdopterin + 0.00011111 prot_P12281 -> Tungsten bispterin cofactor + Copper + AMP  (cytosol)
   Genes: moeA

1363. Tungsten bispterin guanine dinucleotide synthase (single GDP) (arm)
   H+ + Tungsten bispterin cofactor + GTP -> pmet_BWCOGDS1  (cytosol)
   Genes: (mobA and mobB) or mobA

1364. Tungsten bispterin guanine dinucleotide synthase (single GDP) (No1)
   pmet_BWCOGDS1 + 0.05787 prot_P32125 + 0.05787 prot_P32173 -> Diphosphate + Tungsten bispterin cofactor mono-guanine dinucleotide  (cytosol)
   Genes: mobA and mobB

1365. Tungsten bispterin guanine dinucleotide synthase (arm)
   H+ + Tungsten bispterin cofactor mono-guanine dinucleotide + GTP -> pmet_BWCOGDS2  (cytosol)
   Genes: (mobA and mobB) or mobA

1366. Tungsten bispterin guanine dinucleotide synthase (No1)
   0.05787 prot_P32125 + 0.05787 prot_P32173 + pmet_BWCOGDS2 -> Tungsten bispterin cofactor guanine dinucleotide + Diphosphate  (cytosol)
   Genes: mobA and mobB

1367. Tungsten bispterin guanine dinucleotide synthase (No2)
   0.05787 prot_P32173 + pmet_BWCOGDS2 -> Tungsten bispterin cofactor guanine dinucleotide + Diphosphate  (cytosol)
   Genes: mobA

1368. Tungsten bispterin guanine dinucleotide synthase (single GDP) (No2)
   pmet_BWCOGDS1 + 0.05787 prot_P32173 -> Diphosphate + Tungsten bispterin cofactor mono-guanine dinucleotide  (cytosol)
   Genes: mobA

1369. Tungsten pterin cofactor synthase (No1)
   2 H+ + Adenylated molybdopterin + Tungstate + 0.00011111 prot_P12281 -> Tungsten binding cofactor + Copper + H2O + AMP  (cytosol)
   Genes: moeA

1370. Molybdenum cofactor synthase (No1)
   2 H+ + Adenylated molybdopterin + Molybdate + 0.00011111 prot_P12281 -> Copper + H2O + AMP + Molybdenum cofactor  (cytosol)
   Genes: moeA

1371. Molybdopterin guanine dinucleotide synthase (arm)
   H+ + GTP + Molybdenum cofactor -> pmet_MOGDS  (cytosol)
   Genes: (mobA and mobB) or mobA

1372. Molybdopterin guanine dinucleotide synthase (No1)
   0.05787 prot_P32125 + 0.05787 prot_P32173 + pmet_MOGDS -> Molybdopterin guanine dinucleotide + Diphosphate  (cytosol)
   Genes: mobA and mobB

1373. Molybdopterin guanine dinucleotide synthase (No2)
   0.05787 prot_P32173 + pmet_MOGDS -> Molybdopterin guanine dinucleotide + Diphosphate  (cytosol)
   Genes: mobA

1374. Molybdopterin cytidine dinucleotide synthase (No1)
   H+ + CTP + Molybdenum cofactor + 0.044803 prot_Q46810 -> Diphosphate + Molybdopterin cytosine dinucleotide  (cytosol)
   Genes: mocA

1375. ISC [2Fe-2S] Synthesis (No1)
   2 IscS with bound sulfur + FADH2 + 2 Fe2+ + IscU scaffold protein + 0.023148 prot_P0A6B7 + 0.023148 prot_P0ACD4 -> IscU with bound [2Fe-2S] cluster + 6 H+ + 2 IscS sulfur acceptor protein + FAD  (cytosol)
   Genes: iscS and iscU

1376. ISC [2Fe-2S] Synthesis II (No1)
   IscU with bound [2Fe-2S] cluster + 2 IscS with bound sulfur + FADH2 + 2 Fe2+ + 0.023148 prot_P0A6B7 + 0.023148 prot_P0ACD4 -> 6 H+ + IscU with two bound [2Fe-2S] clusters + 2 IscS sulfur acceptor protein + FAD  (cytosol)
   Genes: iscS and iscU

1377. ISC [2Fe-2S] regeneration (No1)
   IscS with bound sulfur + [2Fe-1S] desulfurated iron-sulfur cluster + IscU scaffold protein + 0.023148 prot_P0A6B7 + 0.023148 prot_P0ACD4 -> IscU with bound [2Fe-2S] cluster + 4 H+ + IscS sulfur acceptor protein  (cytosol)
   Genes: iscU and iscS

1378. Tyrosine transaminase (reversible) (No2)
   4.1459e-07 prot_P00509 + pmet_TYRTA_REV -> 2-Oxoglutarate + L-Tyrosine  (cytosol)
   Genes: aspC

1379. Tyrosine transaminase (reversible) (No3)
   1.8519e-06 prot_P0AB80 + pmet_TYRTA_REV -> 2-Oxoglutarate + L-Tyrosine  (cytosol)
   Genes: ilvE

1380. Tyrosine transaminase (No2)
   2.3148e-06 prot_P00509 + pmet_TYRTA -> 3-(4-Hydroxyphenyl)pyruvate + L-Glutamate  (cytosol)
   Genes: aspC

1381. Tyrosine transaminase (No3)
   0.00012626 prot_P0AB80 + pmet_TYRTA -> 3-(4-Hydroxyphenyl)pyruvate + L-Glutamate  (cytosol)
   Genes: ilvE

1382. D-alanine-D-alanine ligase (reversible) (arm)
   ATP + 2 D-Alanine -> pmet_ALAALAr  (cytosol)
   Genes: ddlA or ddlB

1383. D-alanine-D-alanine ligase (reversible) (No1)
   pmet_ALAALAr + 1.7806e-05 prot_P0A6J8 -> H+ + ADP + Phosphate + D-Alanyl-D-alanine  (cytosol)
   Genes: ddlA

1384. D-alanine-D-alanine dipeptidase (No1)
   D-Alanyl-D-alanine + H2O + 3.5251e-07 prot_P77790 -> 2 D-Alanine  (cytosol)
   Genes: ddpX

1385. Alanine racemase (reversible) (arm)
   D-Alanine -> pmet_ALAR_REV  (cytosol)
   Genes: dadX or alr

1386. Alanine racemase (reversible) (No1)
   3.6468e-05 prot_P29012 + pmet_ALAR_REV -> L-Alanine  (cytosol)
   Genes: dadX

1387. Alanine racemase (reversible) (No2)
   3.6468e-05 prot_P0A6B4 + pmet_ALAR_REV -> L-Alanine  (cytosol)
   Genes: alr

1388. D-alanine-D-alanine ligase (reversible) (reversible) (arm)
   H+ + ADP + Phosphate + D-Alanyl-D-alanine -> pmet_ALAALAr_REV  (cytosol)
   Genes: ddlA or ddlB

1389. D-alanine-D-alanine ligase (reversible) (reversible) (No1)
   8.9031e-06 prot_P0A6J8 + pmet_ALAALAr_REV -> ATP + 2 D-Alanine  (cytosol)
   Genes: ddlA

1390. D-alanine-D-alanine ligase (reversible) (reversible) (No2)
   8.9031e-06 prot_P07862 + pmet_ALAALAr_REV -> ATP + 2 D-Alanine  (cytosol)
   Genes: ddlB

1391. D-alanine-D-alanine ligase (reversible) (No2)
   pmet_ALAALAr + 1.7806e-05 prot_P07862 -> H+ + ADP + Phosphate + D-Alanyl-D-alanine  (cytosol)
   Genes: ddlB

1392. Alanine racemase (No2)
   pmet_ALAR + 3.9168e-06 prot_P0A6B4 -> D-Alanine  (cytosol)
   Genes: alr

1393. SUF [2Fe-2S] Synthesis (No1)
   FADH2 + 2 SufSE with bound sulfur + ATP + 2 Fe2+ + H2O + SufBCD scaffold complex + 3.382e-05 prot_P77444 + 3.382e-05 prot_P76194 + 3.382e-05 prot_P77499 + 3.382e-05 prot_P77522 + 3.382e-05 prot_P77689 -> 7 H+ + SufBCD with bound [2Fe-2S] cluster + ADP + Phosphate + 2 SufSE sulfur acceptor complex + FAD  (cytosol)
   Genes: sufS and sufB and sufD and sufC and sufE

1394. Lipoyl(octanoyl) transferase (No1)
   H+ + Octanoyl-ACP (n-C8:0ACP) + 0.0013889 prot_P60720 -> Octanoate (protein bound) + Acyl carrier protein  (cytosol)
   Genes: lipB

1395. Enoyl-[acyl-carrier-protein] reductase (NADH) (n-C8:0) (No1)
   H+ + Trans-Oct-2-enoyl-[acyl-carrier protein] + NADH + 2.3343e-05 prot_P0AEK4 -> NAD+ + Octanoyl-ACP (n-C8:0ACP)  (cytosol)
   Genes: fabI

1396. 3-hydroxyacyl-[acyl-carrier-protein] dehydratase (n-C8:0) (No2)
   pmet_3HAD80 + 1.4378e-07 prot_P0A6Q6 -> Trans-Oct-2-enoyl-[acyl-carrier protein] + H2O  (cytosol)
   Genes: fabZ

1397. 3-oxoacyl-[acyl-carrier-protein] reductase (n-C8:0) (reversible) (No1)
   (R)-3-Hydroxyoctanoyl-[acyl-carrier protein] + NADP + 0.00047081 prot_P0AEK2 -> H+ + NADPH + 3-Oxooctanoyl-[acyl-carrier protein]  (cytosol)
   Genes: fabG

1398. 3-oxoacyl-[acyl-carrier-protein] synthase (n-C8:0) (No2)
   0.0059102 prot_P0AAI5 + pmet_3OAS80 -> CO2 + 3-Oxooctanoyl-[acyl-carrier protein] + Acyl carrier protein  (cytosol)
   Genes: fabF

1399. Enoyl-[acyl-carrier-protein] reductase (NADH) (n-C6:0) (No1)
   H+ + Trans-Hex-2-enoyl-[acyl-carrier protein] + NADH + 2.3343e-05 prot_P0AEK4 -> Hexanoyl-ACP (n-C6:0ACP) + NAD+  (cytosol)
   Genes: fabI

1400. 3-hydroxyacyl-[acyl-carrier-protein] dehydratase (n-C6:0) (No2)
   1.4378e-07 prot_P0A6Q6 + pmet_3HAD60 -> Trans-Hex-2-enoyl-[acyl-carrier protein] + H2O  (cytosol)
   Genes: fabZ

1401. 3-oxoacyl-[acyl-carrier-protein] reductase (n-C6:0) (reversible) (No1)
   NADP + (R)-3-Hydroxyhexanoyl-[acyl-carrier protein] + 0.00047081 prot_P0AEK2 -> 3-Oxohexanoyl-[acyl-carrier protein] + H+ + NADPH  (cytosol)
   Genes: fabG

1402. 3-oxoacyl-[acyl-carrier-protein] synthase (n-C6:0) (No2)
   0.0034722 prot_P0A953 + pmet_3OAS60 -> 3-Oxohexanoyl-[acyl-carrier protein] + CO2 + Acyl carrier protein  (cytosol)
   Genes: fabB

1403. Enoyl-[acyl-carrier-protein] reductase (NADH) (n-C4:0) (No1)
   H+ + But-2-enoyl-[acyl-carrier protein] + NADH + 2.3343e-05 prot_P0AEK4 -> NAD+ + Butyryl-ACP (n-C4:0ACP)  (cytosol)
   Genes: fabI

1404. 3-hydroxyacyl-[acyl-carrier-protein] dehydratase (n-C4:0) (No2)
   1.4378e-07 prot_P0A6Q6 + pmet_3HAD40 -> H2O + But-2-enoyl-[acyl-carrier protein]  (cytosol)
   Genes: fabZ

1405. 3-oxoacyl-[acyl-carrier-protein] reductase (n-C4:0) (reversible) (No1)
   NADP + (3R)-3-Hydroxyacyl-[acyl-carrier protein] + 0.00047081 prot_P0AEK2 -> H+ + Acetoacetyl-ACP + NADPH  (cytosol)
   Genes: fabG

1406. Acetyl-CoA C-acetyltransferase (reversible) (No2)
   1.8769e-05 prot_P76503 + pmet_ACACT1r_REV -> 2 Acetyl-CoA  (cytosol)
   Genes: fadI

1407. Acetyl-CoA C-acetyltransferase (reversible) (No3)
   1.8769e-05 prot_P21151 + pmet_ACACT1r_REV -> 2 Acetyl-CoA  (cytosol)
   Genes: fadA

1408. Acetyl-CoA C-acetyltransferase (No2)
   0.00039683 prot_P76503 + pmet_ACACT1r -> Acetoacetyl-CoA + CoA  (cytosol)
   Genes: fadI

1409. Acetyl-CoA C-acetyltransferase (No3)
   0.00039683 prot_P21151 + pmet_ACACT1r -> Acetoacetyl-CoA + CoA  (cytosol)
   Genes: fadA

1410. Fatty-acid-CoA thioesterase (dodecanoate) (No1)
   Dodecanoyl-CoA (n-C12:0CoA) + H2O + 2.7778e-06 prot_P0AGG2 -> H+ + Dodecanoate (n-C12:0) + CoA  (cytosol)
   Genes: tesB

1411. 2-acyl-glycerophospho-ethanolamine acyltransferase (n-C12:0) (No1)
   2-Acyl-sn-glycero-3-phosphoethanolamine (n-C12:0) + ATP + Dodecanoate (n-C12:0) + 0.00015665 prot_P31119 -> Phosphatidylethanolamine (didodecanoyl, n-C12:0) + Diphosphate + AMP  (cytosol)
   Genes: aas

1412. 2-acyl-glycerophospho-glycerol acyltransferase (n-C12:0) (No1)
   2-Acyl-sn-glycero-3-phosphoglycerol (n-C12:0) + ATP + Dodecanoate (n-C12:0) + 0.00015665 prot_P31119 -> Phosphatidylglycerol (didodecanoyl, n-C12:0) + Diphosphate + AMP  (cytosol)
   Genes: aas

1413. Acyl-CoA dehydrogenase (dodecanoyl-CoA) (No1)
   Dodecanoyl-CoA (n-C12:0CoA) + FAD + 7.7809e-06 prot_Q47146 -> FADH2 + Trans-Dodec-2-enoyl-CoA  (cytosol)
   Genes: fadE

1414. Acyl-CoA dehydrogenase (dodecanoyl-CoA) (reversible) (No1)
   FADH2 + Trans-Dodec-2-enoyl-CoA + 7.7809e-06 prot_Q47146 -> Dodecanoyl-CoA (n-C12:0CoA) + FAD  (cytosol)
   Genes: fadE

1415. Acetyl-CoA C-acyltransferase (dodecanoyl-CoA) (r) (reversible) (No2)
   3.2489e-05 prot_P21151 + pmet_ACACT6r_REV -> Acetyl-CoA + Dodecanoyl-CoA (n-C12:0CoA)  (cytosol)
   Genes: fadA

1416. 3-hydroxyacyl-CoA dehydrogenase (3-oxotetradecanoyl-CoA) (reversible) (No2)
   3.51339e-08 prot_P77399 + pmet_HACD6_REV -> H+ + 3-Oxotetradecanoyl-CoA + NADH  (cytosol)
   Genes: fadJ

1417. 3-hydroxyacyl-CoA dehydratase (3-hydroxytetradecanoyl-CoA) (reversible) (No2)
   4.4092e-06 prot_P21177 + pmet_ECOAH6_REV -> (S)-3-Hydroxytetradecanoyl-CoA  (cytosol)
   Genes: fadB

1418. Acyl-CoA dehydrogenase (tetradecanoyl-CoA) (reversible) (No1)
   FADH2 + Trans-Tetradec-2-enoyl-CoA + 7.7809e-06 prot_Q47146 -> Tetradecanoyl-CoA (n-C14:0CoA) + FAD  (cytosol)
   Genes: fadE

1419. Fatty-acid-CoA thioesterase (tetradecanoate) (No1)
   Tetradecanoyl-CoA (n-C14:0CoA) + H2O + 2.7778e-06 prot_P0AGG2 -> H+ + Tetradecanoate (n-C14:0) + CoA  (cytosol)
   Genes: tesB

1420. 2-acyl-glycerophospho-ethanolamine acyltransferase (n-C14:0) (No1)
   2-Acyl-sn-glycero-3-phosphoethanolamine (n-C14:0) + ATP + Tetradecanoate (n-C14:0) + 0.00015665 prot_P31119 -> Diphosphate + Phosphatidylethanolamine (ditetradecanoyl, n-C14:0) + AMP  (cytosol)
   Genes: aas

1421. 2-acyl-glycerophospho-glycerol acyltransferase (n-C14:0) (No1)
   ATP + Tetradecanoate (n-C14:0) + 2-Acyl-sn-glycero-3-phosphoglycerol (n-C14:0) + 0.00015665 prot_P31119 -> Diphosphate + AMP + Phosphatidylglycerol (ditetradecanoyl, n-C14:0)  (cytosol)
   Genes: aas

1422. Acyl-CoA dehydrogenase (tetradecanoyl-CoA) (No1)
   Tetradecanoyl-CoA (n-C14:0CoA) + FAD + 7.7809e-06 prot_Q47146 -> FADH2 + Trans-Tetradec-2-enoyl-CoA  (cytosol)
   Genes: fadE

1423. 3-cis-2-trans-enoyl-CoA isomerase (reversible) (No1)
   Trans-Tetradec-2-enoyl-CoA + 4.4092e-06 prot_P21177 -> Tetradecenoyl-CoA (n-C14:1CoA)  (cytosol)
   Genes: fadB

1424. Fatty-acid-CoA thioesterase (tetradecenoate) (No1)
   Tetradecenoyl-CoA (n-C14:1CoA) + H2O + 2.7778e-06 prot_P0AGG2 -> H+ + Tetradecenoate (n-C14:1) + CoA  (cytosol)
   Genes: tesB

1425. 2-acyl-glycerophospho-ethanolamine acyltransferase (n-C14:1) (No1)
   ATP + Tetradecenoate (n-C14:1) + 2-Acyl-sn-glycero-3-phosphoethanolamine (n-C14:1) + 0.00015665 prot_P31119 -> Phosphatidylethanolamine (ditetradec-7-enoyl, n-C14:1) + Diphosphate + AMP  (cytosol)
   Genes: aas

1426. 2-acyl-glycerophospho-glycerol acyltransferase (n-C14:1) (No1)
   ATP + 2-Acyl-sn-glycero-3-phosphoglycerol (n-C14:1) + Tetradecenoate (n-C14:1) + 0.00015665 prot_P31119 -> Diphosphate + Phosphatidylglycerol (ditetradec-7-enoyl, n-C14:1) + AMP  (cytosol)
   Genes: aas

1427. 3-cis-2-trans-enoyl-CoA isomerase (No1)
   Tetradecenoyl-CoA (n-C14:1CoA) + 4.4092e-06 prot_P21177 -> Trans-Tetradec-2-enoyl-CoA  (cytosol)
   Genes: fadB

1428. 3-hydroxyacyl-CoA dehydratase (3-hydroxytetradecanoyl-CoA) (No2)
   pmet_ECOAH6 + 4.4092e-06 prot_P21177 -> H2O + Trans-Tetradec-2-enoyl-CoA  (cytosol)
   Genes: fadB

1429. 3-hydroxyacyl-CoA dehydrogenase (3-oxotetradecanoyl-CoA) (No2)
   3.51339e-08 prot_P77399 + pmet_HACD6 -> NAD+ + (S)-3-Hydroxytetradecanoyl-CoA  (cytosol)
   Genes: fadJ

1430. Acetyl-CoA C-acyltransferase (dodecanoyl-CoA) (r) (No2)
   0.00019841 prot_P21151 + pmet_ACACT6r -> 3-Oxotetradecanoyl-CoA + CoA  (cytosol)
   Genes: fadA

1431. Fatty-acid-CoA thioesterase (decanoate) (No1)
   H2O + Decanoyl-CoA (n-C10:0CoA) + 2.7778e-06 prot_P0AGG2 -> Decanoate (n-C10:0) + H+ + CoA  (cytosol)
   Genes: tesB

1432. Acyl-CoA dehydrogenase (decanoyl-CoA) (No1)
   Decanoyl-CoA (n-C10:0CoA) + FAD + 7.7809e-06 prot_Q47146 -> FADH2 + Trans-Dec-2-enoyl-CoA  (cytosol)
   Genes: fadE

1433. Acyl-CoA dehydrogenase (decanoyl-CoA) (reversible) (No1)
   FADH2 + Trans-Dec-2-enoyl-CoA + 7.7809e-06 prot_Q47146 -> Decanoyl-CoA (n-C10:0CoA) + FAD  (cytosol)
   Genes: fadE

1434. Acetyl-CoA C-acyltransferase (decanoyl-CoA) (r) (reversible) (No2)
   3.2489e-05 prot_P76503 + pmet_ACACT5r_REV -> Acetyl-CoA + Decanoyl-CoA (n-C10:0CoA)  (cytosol)
   Genes: fadI

1435. 3-hydroxyacyl-CoA dehydrogenase (3-oxododecanoyl-CoA) (reversible) (No2)
   3.51339e-08 prot_P77399 + pmet_HACD5_REV -> H+ + 3-Oxododecanoyl-CoA + NADH  (cytosol)
   Genes: fadJ

1436. 3-hydroxyacyl-CoA dehydratase (3-hydroxydodecanoyl-CoA) (reversible) (No2)
   4.4092e-06 prot_P21177 + pmet_ECOAH5_REV -> (S)-3-Hydroxydodecanoyl-CoA  (cytosol)
   Genes: fadB

1437. 3-hydroxyacyl-CoA dehydratase (3-hydroxydodecanoyl-CoA) (No2)
   4.4092e-06 prot_P21177 + pmet_ECOAH5 -> H2O + Trans-Dodec-2-enoyl-CoA  (cytosol)
   Genes: fadB

1438. 3-hydroxyacyl-CoA dehydrogenase (3-oxododecanoyl-CoA) (No2)
   3.51339e-08 prot_P77399 + pmet_HACD5 -> NAD+ + (S)-3-Hydroxydodecanoyl-CoA  (cytosol)
   Genes: fadJ

1439. Acetyl-CoA C-acyltransferase (decanoyl-CoA) (r) (No2)
   0.00019841 prot_P76503 + pmet_ACACT5r -> 3-Oxododecanoyl-CoA + CoA  (cytosol)
   Genes: fadI

1440. Fatty-acid-CoA thioesterase (octanoate) (No1)
   Octanoyl-CoA (n-C8:0CoA) + H2O + 2.7778e-06 prot_P0AGG2 -> H+ + Octanoate (n-C8:0) + CoA  (cytosol)
   Genes: tesB

1441. Acyl-CoA dehydrogenase (octanoyl-CoA) (No1)
   Octanoyl-CoA (n-C8:0CoA) + FAD + 7.7809e-06 prot_Q47146 -> FADH2 + Trans-Oct-2-enoyl-CoA  (cytosol)
   Genes: fadE

1442. Acyl-CoA dehydrogenase (octanoyl-CoA) (reversible) (No1)
   FADH2 + Trans-Oct-2-enoyl-CoA + 7.7809e-06 prot_Q47146 -> Octanoyl-CoA (n-C8:0CoA) + FAD  (cytosol)
   Genes: fadE

1443. Acetyl-CoA C-acyltransferase (octanoyl-CoA) (r) (reversible) (No2)
   3.2489e-05 prot_P21151 + pmet_ACACT4r_REV -> Acetyl-CoA + Octanoyl-CoA (n-C8:0CoA)  (cytosol)
   Genes: fadA

1444. 3-hydroxyacyl-CoA dehydrogenase (3-oxodecanoyl-CoA) (reversible) (No2)
   3.51339e-08 prot_P77399 + pmet_HACD4_REV -> H+ + 3-Oxodecanoyl-CoA + NADH  (cytosol)
   Genes: fadJ

1445. 3-hydroxyacyl-CoA dehydratase (3-hydroxydecanoyl-CoA) (reversible) (No2)
   4.4092e-06 prot_P21177 + pmet_ECOAH4_REV -> (S)-3-Hydroxydecanoyl-CoA  (cytosol)
   Genes: fadB

1446. 3-hydroxyacyl-CoA dehydratase (3-hydroxydecanoyl-CoA) (No2)
   4.4092e-06 prot_P21177 + pmet_ECOAH4 -> Trans-Dec-2-enoyl-CoA + H2O  (cytosol)
   Genes: fadB

1447. 3-hydroxyacyl-CoA dehydrogenase (3-oxodecanoyl-CoA) (No2)
   3.51339e-08 prot_P77399 + pmet_HACD4 -> NAD+ + (S)-3-Hydroxydecanoyl-CoA  (cytosol)
   Genes: fadJ

1448. Acetyl-CoA C-acyltransferase (octanoyl-CoA) (r) (No2)
   0.00019841 prot_P21151 + pmet_ACACT4r -> 3-Oxodecanoyl-CoA + CoA  (cytosol)
   Genes: fadA

1449. Acetyl-CoA C-acyltransferase (hexanoyl-CoA) (r) (reversible) (No2)
   3.2489e-05 prot_P21151 + pmet_ACACT3r_REV -> Acetyl-CoA + Hexanoyl-CoA (n-C6:0CoA)  (cytosol)
   Genes: fadA

1450. 3-hydroxyacyl-CoA dehydrogenase (3-oxooctanoyl-CoA) (reversible) (No2)
   3.51339e-08 prot_P77399 + pmet_HACD3_REV -> H+ + 3-Oxooctanoyl-CoA + NADH  (cytosol)
   Genes: fadJ

1451. 3-hydroxyacyl-CoA dehydratase (3-hydroxyoctanoyl-CoA) (reversible) (No2)
   4.4092e-06 prot_P21177 + pmet_ECOAH3_REV -> (S)-3-Hydroxyoctanoyl-CoA  (cytosol)
   Genes: fadB

1452. 3-hydroxyacyl-CoA dehydratase (3-hydroxyoctanoyl-CoA) (No2)
   4.4092e-06 prot_P21177 + pmet_ECOAH3 -> H2O + Trans-Oct-2-enoyl-CoA  (cytosol)
   Genes: fadB

1453. 3-hydroxyacyl-CoA dehydrogenase (3-oxooctanoyl-CoA) (No2)
   3.51339e-08 prot_P77399 + pmet_HACD3 -> NAD+ + (S)-3-Hydroxyoctanoyl-CoA  (cytosol)
   Genes: fadJ

1454. Acetyl-CoA C-acyltransferase (hexanoyl-CoA) (r) (No2)
   0.00019841 prot_P21151 + pmet_ACACT3r -> 3-Oxooctanoyl-CoA + CoA  (cytosol)
   Genes: fadA

1455. Acetyl-CoA C-acyltransferase (tetradecanoyl-CoA) (r) (reversible) (No2)
   3.2489e-05 prot_P21151 + pmet_ACACT7r_REV -> Acetyl-CoA + Tetradecanoyl-CoA (n-C14:0CoA)  (cytosol)
   Genes: fadA

1456. 3-hydroxyacyl-CoA dehydrogenase (3-oxohexadecanoyl-CoA) (reversible) (No2)
   0.069444 prot_P21177 + pmet_HACD7_REV -> 3-Oxohexadecanoyl-CoA + H+ + NADH  (cytosol)
   Genes: fadB

1457. 3-hydroxyacyl-CoA dehydratase (3-hydroxyhexadecanoyl-CoA) (reversible) (No2)
   4.4092e-06 prot_P21177 + pmet_ECOAH7_REV -> (S)-3-Hydroxyhexadecanoyl-CoA  (cytosol)
   Genes: fadB

1458. 3-hydroxyacyl-CoA dehydratase (3-hydroxyhexadecanoyl-CoA) (No2)
   4.4092e-06 prot_P21177 + pmet_ECOAH7 -> H2O + Trans-Hexadec-2-enoyl-CoA  (cytosol)
   Genes: fadB

1459. 3-hydroxyacyl-CoA dehydrogenase (3-oxohexadecanoyl-CoA) (No2)
   0.0014697 prot_P21177 + pmet_HACD7 -> NAD+ + (S)-3-Hydroxyhexadecanoyl-CoA  (cytosol)
   Genes: fadB

1460. Acetyl-CoA C-acyltransferase (tetradecanoyl-CoA) (r) (No2)
   pmet_ACACT7r + 0.00019841 prot_P21151 -> 3-Oxohexadecanoyl-CoA + CoA  (cytosol)
   Genes: fadA

1461. Methionine synthase (arm)
   5-Methyltetrahydrofolate + L-Homocysteine -> pmet_METS  (cytosol)
   Genes: metH or metE

1462. Methionine synthase (No1)
   pmet_METS + 3.3347e-05 prot_P13009 -> H+ + L-Methionine + 5,6,7,8-Tetrahydrofolate  (cytosol)
   Genes: metH

1463. Dihydrofolate reductase (reversible) (arm)
   5,6,7,8-Tetrahydrofolate + NADP -> pmet_DHFR_REV  (cytosol)
   Genes: folM or folA